1196189.3 (emmamglass/PATHGENN): Selenocompound metabolism
Organism: Listeria monocytogenes serotype 1/2a str. 10-1046
8 reactions and 25 genes.
The model file names no subsystems; reactions are grouped by the subsystem or pathway that their identifiers have in BiGG, VMH, KEGG or MetaCyc, so a group may be only a fragment of its pathway.
The model names genes by KEGG entries, such as lmo:lmo1680. These are probably homologs, not this organism's own genes.

1. O-phosphorylhomoserine phosphate-lyase (adding selenocysteine) (rxn31264_c), EC 2.5.1.48
   Selenocysteine + O-Phosphorylhomoserine <-> Selenocystathionine + Phosphate  (cytosol)
   Genes: lmo:lmo1680

2. Selenocystathionine L-homocysteine-lyase (deaminating) (rxn03379_c), EC 4.4.1.8
   H2O + Selenocystathionine <-> Selenohomocysteine + NH3 + Pyruvate  (cytosol)
   Genes: lmn:LM5578_2569 or lmn:LM5578_1826 or fia:NA23_01565

3. 5-methyltetrahydropteroyltri-L-glutamate:L-selenohomocysteine Se-methyltransferase (rxn16206_c), EC 2.1.1.13, 2.1.1.14
   5-Methyltetrahydropteroyltri-L-glutamate + Selenohomocysteine <-> Tetrahydropteroyltri-L-glutamate + Selenomethionine  (cytosol)
   Genes: sagr:SAIL_20510 or lmr:LMR479A_1780 or daa:AKL17_2636 or lmn:LM5578_0924

4. Selenomethionine methanethiol-lyase (deaminating) (rxn03263_c), EC 4.4.1.1, 4.4.1.11
   Selenomethionine + H2O <-> Methaneselenol + NH3 + 2-Oxobutyrate  (cytosol)
   Genes: rfr:Rfer_4139

5. methaneselenol:NADP+ oxidoreductase (rxn16213_c), EC 1.8.1.9
   Methylselenic acid + 2 NADPH + 3 H+ <-> 2 H2O + 2 NADP + Methaneselenol  (cytosol)
   Genes: mvq:MYVA_2637 or cte:CT1512 or elm:ELI_0642 or rop:ROP_71870 or tfa:BW733_11380 or chg:AXF12_10775 or hcv:FTV88_2844 or git:C6V83_10585 or lmo:lmo2478

6. ATP:selenate adenylyltransferase (rxn23129_c), EC 2.7.7.4
   Selenate + ATP <-> PPi + Adenylylselenate  (cytosol)
   Genes: fer:FNB15_04195 or dvn:HQ394_03370 or rpe:RPE_1761 or bsk:BCA52141_I1379 or nio:NITINOP_1277 or pmob:HG718_01310

7. Hydrogen selenide:NADP+ oxidoreductase (rxn32752_c), EC 1.8.1.-, 1.8.1.9
   Selenite + 3 NADPH + 4 H+ <-> Selenide + 3 H2O + 3 NADP  (cytosol)
   Genes: mvq:MYVA_2637 or cte:CT1512 or elm:ELI_0642 or rop:ROP_71870 or tfa:BW733_11380 or chg:AXF12_10775 or hcv:FTV88_2844 or git:C6V83_10585 or lmo:lmo2478

8. Selenide,Water Dikinase (rxn27531_c), EC 2.7.9.3
   H2O + ATP + Selenide <-> Selenophosphate + Phosphate + AMP + H+  (cytosol)
   Genes: mbs:MRBBS_2005